One subsystem of Generated from BioCyc Pathway/Genome Database (SystemsBioinformatics/pub-data), a genome-scale metabolic model of Lactiplantibacillus plantarum WCFS1: 17 reactions and 21 genes.
The model file names no subsystems; reactions are grouped by the subsystem or pathway that their identifiers have in BiGG, VMH, KEGG or MetaCyc, so a group may be only a fragment of its pathway.

1. L-methionine:tRNAMet ligase (AMP-forming), EC 6.1.1.10
   elongator tRNAMet + L-methionine + ATP → an L-methionyl-[elongator tRNAMet] + AMP + diphosphate  (CCO-CYTOSOL)
   Genes: lp_0454
   Note: BIOCYC: METHIONINE--TRNA-LIGASE-RXN

2. L-tryptophan-tRNATrp ligase (AMP-forming), EC 6.1.1.2
   L-tryptophan + a tRNATrp + ATP → an L-tryptophanyl-[tRNATrp] + AMP + diphosphate  (CCO-CYTOSOL)
   Genes: lp_0434
   Note: BIOCYC: TRYPTOPHAN--TRNA-LIGASE-RXN

3. ASPARAGINE--TRNA-LIGASE-RXN, EC 6.1.1.22
   tRNAAsn + L-asparagine + ATP → an L-asparaginyl-[tRNAAsn] + AMP + diphosphate  (CCO-CYTOSOL)
   Genes: (lp_0956) or (lp_1740)
   Note: BIOCYC: ASPARAGINE--TRNA-LIGASE-RXN

4. L-phenylalanine:tRNAPhe ligase (AMP-forming), EC 6.1.1.20
   a tRNAPhe + L-phenylalanine + ATP → an L-phenylalanyl-[tRNAPhe] + AMP + diphosphate  (CCO-CYTOSOL)
   Genes: (lp_1558) or (lp_1559)
   Note: BIOCYC: PHENYLALANINE--TRNA-LIGASE-RXN

5. L-threonine:tRNAThr ligase (AMP-forming), EC 6.1.1.3
   a tRNAThr + L-threonine + ATP → an L-threonyl-[tRNAThr] + AMP + diphosphate  (CCO-CYTOSOL)
   Genes: lp_1514
   Note: BIOCYC: THREONINE--TRNA-LIGASE-RXN

6. ARGININE--TRNA-LIGASE-RXN, EC 6.1.1.19
   a tRNAArg + L-arginine + ATP → an L-arginyl-[tRNAArg] + AMP + diphosphate  (CCO-CYTOSOL)
   Genes: lp_1391
   Note: BIOCYC: ARGININE--TRNA-LIGASE-RXN

7. L-tyrosine:tRNATyr ligase (AMP-forming), EC 6.1.1.1
   a tRNATyr + L-tyrosine + ATP → an L-tyrosyl-[tRNATyr] + AMP + diphosphate  (CCO-CYTOSOL)
   Genes: lp_2807
   Note: BIOCYC: TYROSINE--TRNA-LIGASE-RXN

8. L-leucine:tRNALeu ligase (AMP-forming), EC 6.1.1.4
   a tRNALeu + L-leucine + ATP → an L-leucyl-[tRNALeu] + AMP + diphosphate  (CCO-CYTOSOL)
   Genes: lp_1316
   Note: BIOCYC: LEUCINE--TRNA-LIGASE-RXN

9. HISTIDINE--TRNA-LIGASE-RXN, EC 6.1.1.21
   a tRNAHis + L-histidine + ATP → an L-histidyl-[tRNAHis] + AMP + diphosphate  (CCO-CYTOSOL)
   Genes: (lp_1981) or (lp_2561)
   Note: BIOCYC: HISTIDINE--TRNA-LIGASE-RXN

10. L-valine:tRNAVal ligase (AMP-forming), EC 6.1.1.9
   a tRNAVal + L-valine + ATP → an L-valyl-[tRNAVal] + AMP + diphosphate  (CCO-CYTOSOL)
   Genes: lp_2322
   Note: BIOCYC: VALINE--TRNA-LIGASE-RXN

11. ALANINE--TRNA-LIGASE-RXN, EC 6.1.1.7
   a tRNAAla + L-alanine + ATP → an L-alanyl-[tRNAAla] + AMP + diphosphate  (CCO-CYTOSOL)
   Genes: lp_2277
   Note: BIOCYC: ALANINE--TRNA-LIGASE-RXN

12. ISOLEUCINE--TRNA-LIGASE-RXN, EC 6.1.1.5
   a tRNAIle + L-isoleucine + ATP → an L-isoleucyl-[tRNAIle] + AMP + diphosphate  (CCO-CYTOSOL)
   Genes: lp_2187
   Note: BIOCYC: ISOLEUCINE--TRNA-LIGASE-RXN

13. CYSTEINE--TRNA-LIGASE-RXN, EC 6.1.1.16
   a tRNACys + L-cysteine + ATP → an L-cysteinyl-[tRNACys] + AMP + diphosphate  (CCO-CYTOSOL)
   Genes: lp_0610
   Note: BIOCYC: CYSTEINE--TRNA-LIGASE-RXN

14. L-proline:tRNAPro ligase (AMP-forming), EC 6.1.1.15
   a tRNAPro + L-proline + ATP → an L-prolyl-[tRNAPro] + AMP + diphosphate  (CCO-CYTOSOL)
   Genes: lp_2048
   Note: BIOCYC: PROLINE--TRNA-LIGASE-RXN

15. L-lysine-transfer RNA ligase, EC 6.1.1.6
   a tRNALys + L-lysine + ATP → an L-lysyl-[tRNALys] + AMP + diphosphate  (CCO-CYTOSOL)
   Genes: lp_0550
   Note: BIOCYC: LYSINE--TRNA-LIGASE-RXN

16. ASPARTATE--TRNA-LIGASE-RXN, EC 6.1.1.12
   tRNAasp + L-aspartate + ATP → an L-aspartyl-[tRNAasp] + AMP + diphosphate  (CCO-CYTOSOL)
   Genes: lp_1980
   Note: BIOCYC: ASPARTATE--TRNA-LIGASE-RXN

17. GLYCINE--TRNA-LIGASE-RXN, EC 6.1.1.14
   a tRNAGly + glycine + ATP → a glycyl-[tRNAGly] + AMP + diphosphate  (CCO-CYTOSOL)
   Genes: (lp_1964) or (lp_1965)
   Note: BIOCYC: GLYCINE--TRNA-LIGASE-RXN

Subsystem: tRNA charging